One subsystem of ModelinRefCondition_4ppcys (SystemsBioinformatics/cbmpy), a genome-scale metabolic model of an organism or community that the file does not name: 13 reactions.
The model file names no subsystems; reactions are grouped by the subsystem or pathway that their identifiers have in BiGG, VMH, KEGG or MetaCyc, so a group may be only a fragment of its pathway.

- 2 Geranylgeranyl diphosphate => Diphosphate + Prephytoene diphosphate in the cytosol. Geranylgeranyl-diphosphate_geranylgeranyl-diphosphate geranylgeranyltransferase (EC 2.5.1.32, 2.5.1.99), no gene assigned.
- Prephytoene diphosphate => Diphosphate + Phytoene in the cytosol. prephytoene diphosphate_geranylgeranyl-diphosphategeranylgeranyltransferase, no gene assigned.
- NAD+ + Phytoene => H+ + NADH + Phytofluene in the cytosol. Phytoene dehydrogenase, no gene assigned.
- NADP+ + Phytofluene => H+ + NADPH + zeta-Carotene in the cytosol. Phytofluene dehydrogenase(2), no gene assigned.
- H+ + O2 + NADPH + zeta-Carotene => 2 H2O + NADP+ + Neurosporene in the cytosol. zeta-carotene desaturase, no gene assigned.
- H+ + O2 + NADPH + Neurosporene => 2 H2O + NADP+ + Lycopene in the cytosol. zeta-carotene desaturase(2), no gene assigned.
- Lycopene => gamma-Carotene in the cytosol. Lycopene cyclase (EC 5.5.1.19), no gene assigned.
- gamma-Carotene => beta-Carotene in the cytosol. gamma carotene bcyclase (EC 5.5.1.19), no gene assigned.
- O2 + beta-Carotene => H2O + Echinenone in the cytosol. beta-carotene ketolase (EC 1.13.99, 1.14.99), no gene assigned.
- H+ + O2 + NADPH + beta-Carotene => H2O + NADP+ + beta-Cryptoxanthin in the cytosol. beta-carotene hydroxylase, no gene assigned.
- H+ + O2 + NADPH + beta-Cryptoxanthin => H2O + NADP+ + Zeaxanthin in the cytosol. beta-carotene hydroxylase, no gene assigned.
- NAD+ + Phytofluene => H+ + NADH + zeta-Carotene in the cytosol. Phytofluene dehydrogenase, no gene assigned.
- NADP+ + Phytoene => H+ + NADPH + Phytofluene in the cytosol. Phytoene dehydrogenase(2), no gene assigned.

Subsystem: Carotenoid biosynthesis